Fructose and mannose metabolism in [Coprobacillus] sp. CAG:826 (metagenomic species pangenome msp_1071)
Subsystem of Gut microbiome atlas model msp_1071, a genome-scale metabolic model of [Coprobacillus] sp. CAG:826 (metagenomic species pangenome msp_1071). It holds 7 reactions.
The model file names no subsystems; reactions are grouped by the subsystem or pathway that their identifiers have in BiGG, VMH, KEGG or MetaCyc, so a group may be only a fragment of its pathway.

1. D-Mannose 6-phosphate 1,6-phosphomutase (rxn01329), EC 5.4.2.8
   D-mannose-6-phosphate <=> D-Mannose1-phosphate  (cytosol)

2. L-Fuculose-1-phosphate lactaldehyde-lyase (rxn01620), EC 4.1.2.17
   L-Fuculose1-phosphate <=> Glycerone-phosphate + L-Lactaldehyde  (cytosol)

3. L-Rhamnulose-1-phosphate lactaldehyde-lyase (rxn01621), EC 4.1.2.19
   L-Rhamnulose 1-phosphate <=> Glycerone-phosphate + L-Lactaldehyde  (cytosol)

4. L-Rhamnose ketol-isomerase (rxn01761), EC 5.3.1.14
   L-Rhamnose <=> L-Rhamnulose  (cytosol)

5. ATP:L-rhamnulose 1-phosphotransferase (rxn02161), EC 2.7.1.5
   ATP + L-Rhamnulose <=> ADP + L-Rhamnulose 1-phosphate  (cytosol)

6. D-Fructose 1-phosphate D-glyceraldehyde-3-phosphate-lyase (rxn01870), EC 4.1.2.13
   D-fructose-1-phosphate => Glycerone-phosphate + D-Glyceraldehyde  (cytosol)

7. L-Fucose ketol-isomerase (rxn02263), EC 5.3.1.25
   L-Fucose <=> L-Fuculose  (cytosol)